# Protein processing in endoplasmic reticulum - Maribacter sp. 1_2014MBL_MicDiv
KEGG pathway marm04141
Organism: Maribacter sp. 1_2014MBL_MicDiv (Prokaryotes > Bacteria > Bacteroidota > Maribacter)
Projected from a reference pathway through KEGG orthologs, so not all of it need apply to this organism.
Class: Genetic Information Processing > Folding, sorting and degradation

[Genes]
  YQ22_03055: molecular chaperone Hsp90 [K04079]
  YQ22_13430: molecular chaperone Hsp20 [K13993]
